# Cardiolipin Biosynthesis CL(18:2(9Z,12Z)/20:5(5Z,8Z,11Z,14Z,17Z)/22:5(7Z,10Z,13Z,16Z,19Z)/16:0) (PW302209)

Organism: Mus musculus
Category: Metabolic
Propagated by homology from PW220161

## Description
Cardiolipin (CL) is an important component of the inner mitochondrial membrane where it constitutes about 20% of the total lipid composition. It is essential for the optimal function of numerous enzymes that are involved in mitochondrial energy metabolism (Wikipedia). Cardiolipin biosynthesis occurs mainly in the mitochondria, but there also exists an alternative synthesis route for CDP-diacylglycerol that takes place in the endoplasmic reticulum. This second route may supplement this pathway. All membrane-localized enzymes are coloured dark green in the image. First, dihydroxyacetone phosphate (or glycerone phosphate) from glycolysis is used by the cytosolic enzyme glycerol-3-phosphate dehydrogenase [NAD(+)] to synthesize sn-glycerol 3-phosphate. Second, the mitochondrial outer membrane enzyme glycerol-3-phosphate acyltransferase esterifies an acyl-group to the sn-1 position of sn-glycerol 3-phosphate to form 1-acyl-sn-glycerol 3-phosphate (lysophosphatidic acid or LPA). Third, the enzyme 1-acyl-sn-glycerol-3-phosphate acyltransferase converts LPA into phosphatidic acid (PA or 1,2-diacyl-sn-glycerol 3-phosphate) by esterifying an acyl-group to the sn-2 position of the glycerol backbone. PA is then transferred to the inner mitochondrial membrane to continue cardiolipin synthesis. Fourth, magnesium-dependent phosphatidate cytidylyltransferase catalyzes the conversion of PA into CDP-diacylglycerol. Fifth, CDP-diacylglycerol--glycerol-3-phosphate 3-phosphatidyltransferase synthesizes phosphatidylglycerophosphate (PGP). Sixth, phosphatidylglycerophosphatase and protein-tyrosine phosphatase dephosphorylates PGP to form phosphatidylglycerol (PG). Last, cardiolipin synthase catalyzes the synthesis of cardiolipin by transferring a phosphatidyl group from a second CDP-diacylglycerol to PG. It requires a divalent metal cation cofactor.

## Reactions among these elements
1. Dihydroxyacetone phosphate + NADH => Glycerol 3-phosphate + NAD; enzyme: Glycerol-3-phosphate dehydrogenase [NAD(+)], cytoplasmic (Gpd1)
2. CDP-DG(18:2(9Z,12Z)/20:5(5Z,8Z,11Z,14Z,17Z)) + Glycerol 3-phosphate => PGP(18:2(9Z,12Z)/20:5(5Z,8Z,11Z,14Z,17Z)) + Cytidine monophosphate; enzyme: CDP-diacylglycerol--glycerol-3-phosphate 3-phosphatidyltransferase, mitochondrial
3. Linoleoyl-CoA + Glycerol 3-phosphate => Coenzyme A + LysoPA(18:2(9Z,12Z)/0:0); enzyme: Glycerol-3-phosphate acyltransferase (Gpam), glycerol-3-phosphate acyltransferase
4. LysoPA(18:2(9Z,12Z)/0:0) + Eicosapentaenoyl-CoA => Coenzyme A + PA(18:2(9Z,12Z)/20:5(5Z,8Z,11Z,14Z,17Z)); enzyme: 1-Acyl-sn-glycerol-3-phosphate acyltransferase epsilon

## Proteins
Glycerol-3-phosphate dehydrogenase [NAD(+)], cytoplasmic (Gpd1, P13707); Glycerol-3-phosphate dehydrogenase [NAD(+)], cytoplasmic (Gpd1, Q5DTS5); 1-Acyl-sn-glycerol-3-phosphate acyltransferase epsilon (Agpat5, Q9D1E8); 1-acyl-sn-glycerol-3-phosphate acyltransferase epsilon (Agpat5, Q8CGN6); Phosphatidate cytidylyltransferase 2 (Cds2, Q99L43); Phosphatidate cytidylyltransferase 2 (Cds2, Q6NSU1); CDP-diacylglycerol--glycerol-3-phosphate 3-phosphatidyltransferase, mitochondrial (Pgs1, Q8BHF7); CDP-diacylglycerol--glycerol-3-phosphate 3-phosphatidyltransferase, mitochondrial (Pgs1, Q8R4R7); Phosphatidylglycerophosphatase and protein-tyrosine phosphatase 1 (Ptpmt1, Q66GT5); Phosphatidylglycerophosphatase and protein-tyrosine phosphatase 1 (Ptpmt1, Q9D622); Glycerol-3-phosphate acyltransferase; Cardiolipin synthase

## Genes in the diagram
Gpam, Crls1

## Metabolites
CDP-DG(18:2(9Z,12Z)/20:5(5Z,8Z,11Z,14Z,17Z)); CDP-DG(22:5(7Z,10Z,13Z,16Z,19Z)/16:0); Coenzyme A; Cytidine monophosphate; Cytidine triphosphate; Dihydroxyacetone phosphate; Eicosapentaenoyl-CoA; Glycerol 3-phosphate; Hydrogen Ion; Linoleoyl-CoA; LysoPA(18:2(9Z,12Z)/0:0); NAD; NADH; PA(18:2(9Z,12Z)/20:5(5Z,8Z,11Z,14Z,17Z)); PG(16:0/16:0); PGP(18:2(9Z,12Z)/20:5(5Z,8Z,11Z,14Z,17Z)); Phosphate; Pyrophosphate; Water